One subsystem of AGORA2 Escherichia coli KTE115, a genome-scale metabolic model of Escherichia coli KTE115, version 2.01: 29 reactions and 32 genes.

1. 4-amino-4-deoxychorismate synthase, EC 2.6.1.85
   chorismate + L-glutamine → 4-amino-4-deoxychorismate + L-glutamate  (cytosol)
   Genes: 1182707.3.1962_22.peg or 1182707.3.3639_21.peg
   MetaNetX MNXR30623

2. 4-aminobenzoate synthase, EC 4.1.3.38
   4-amino-4-deoxychorismate → 4-Aminobenzoate + H+ + Pyruvate  (cytosol)
   Genes: 1182707.3.1166.peg
   MetaNetX MNXR467

3. dihydropteroate synthase, EC 2.5.1.15
   2-Amino-4-hydroxy-6-hydroxymethyl-7,8-dihydropteridine + 4-Aminobenzoate → Dihydropteroate + H2O  (cytosol)
   Genes: (WP_000764731.1 or A1Y1_RS07205) or WP_001550903.1
   MetaNetX MNXR1587

4. dihydrofolate synthase, EC 6.3.2.12
   ATP + Dihydropteroate + L-glutamate → ADP + 7,8-Dihydrofolate + H+ + phosphate  (cytosol)
   Genes: 1182707.3.2562_11_19.peg
   MetaNetX MNXR32670

5. dihydrofolate reductase, EC 1.5.1.3
   7,8-Dihydrofolate + NADP+ ⇌ Folate + NADPH  (cytosol)
   Genes: A1Y1_RS15285 or (A1Y1_RS00755 or WP_000624375.1)
   MetaNetX MNXR2269

6. Dihydrofolate Reductase, EC 1.5.1.3
   7,8-Dihydrofolate + H+ + NADPH ⇌ NADP+ + 5,6,7,8-Tetrahydrofolate  (cytosol)
   Genes: 1182707.3.4818_12.peg
   Rhea 15012; KEGG R00939; MetaNetX MNXR97401

7. 5-Formyltetrahydrofolate:L-glutamate N-formiminotransferase
   5-formyltetrahydrofolate(2-) + L-glutamate ⇌ H+ + N-Formyl-L-glutamate + 5,6,7,8-Tetrahydrofolate  (cytosol)
   Genes: WP_000004443.1 or A1Y1_RS06715

8. TetrahydrofolateL-glutamate gamma-ligase (ADP-forming), EC 6.3.2.17
   ATP + L-glutamate + 5,6,7,8-Tetrahydrofolate → ADP + H+ + phosphate + Tetrahydrofolyl-[Glu](2)  (cytosol)
   Genes: 1182707.3.2562_11_19.peg
   MetaNetX MNXR82872

9. Glutamate formiminotransferase (EC 2.1.2.5) @ Glutamate formyltransferase
   5-Formiminotetrahydrofolate + L-glutamate ⇌ N-Formimidoyl-L-glutamate + H+ + 5,6,7,8-Tetrahydrofolate  (cytosol)
   Genes: A1Y1_RS06715 or WP_000004443.1
   MetaNetX MNXR32839

10. Glycine Cleavage System, EC 2.1.2.10
   Glycine + NAD+ + 5,6,7,8-Tetrahydrofolate → CO2 + 5,10-Methylenetetrahydrofolate + NADH + Ammonium  (cytosol)
   Genes: WP_001028621.1 or A1Y1_RS10705
   MetaNetX MNXR83036

11. methylenetetrahydrofolate reductase NADPH2, EC 1.5.1.20
   5-Methyltetrahydrofolate + NADP+ ⇌ 2 H+ + 5,10-Methylenetetrahydrofolate + NADPH  (cytosol)
   Genes: WP_000007523.1 or A1Y1_RS03260
   MetaNetX MNXR3645

12. Methylenetetrahydrofolate Dehydrogenase (NADP), EC 1.5.1.5
   5,10-Methylenetetrahydrofolate + NADP+ ⇌ 5,10-Methenyltetrahydrofolate + NADPH  (cytosol)
   Genes: A1Y1_RS21420 and A1Y1_RS21420
   Rhea 22815; KEGG R01220; MetaNetX MNXR101749

13. aminomethyltransferase
   5-formyltetrahydrofolate(2-) + H+ ⇌ H2O + 5,10-Methenyltetrahydrofolate  (cytosol)
   Genes: WP_001028621.1 or A1Y1_RS10705
   MetaNetX MNXR2272

14. Methenyltetrahydrofolate Cyclohydrolase, EC 3.5.4.9
   H2O + 5,10-Methenyltetrahydrofolate ⇌ 10-Formyltetrahydrofolate + H+  (cytosol)
   Genes: A1Y1_RS21420 and A1Y1_RS21420
   Rhea 23703; KEGG R01655; MetaNetX MNXR101748

15. Folylpolyglutamate Synthetase (10Fthf), EC 6.3.2.17
   10-Formyltetrahydrofolate + ATP + 4 L-glutamate → 10-formyltetrahydrofolate-[Glu](5) + ADP + 3 H2O + H+ + phosphate  (cytosol)
   Genes: A1Y1_RS11515 and A1Y1_RS11515
   MetaNetX MNXR81305

16. formyltetrahydrofolate deformylase, EC 3.5.1.10
   10-Formyltetrahydrofolate + H2O → Formate + H+ + 5,6,7,8-Tetrahydrofolate  (cytosol)
   Genes: A1Y1_RS17400 or WP_000555849.1
   MetaNetX MNXR2317

17. rxn03005
   N2-Formyl-N1-(5-phospho-D-ribosyl)glycinamide + 2 H+ + 5,6,7,8-Tetrahydrofolate ⇌ N1-(5-Phospho-D-ribosyl)glycinamide + H2O + 5,10-Methenyltetrahydrofolate  (cytosol)
   Genes: WP_001028621.1 or A1Y1_RS10705

18. dihydropteroate synthase, EC 2.5.1.15
   2-Amino-4-hydroxy-6-hydroxymethyl-7,8-dihydropteridine diphosphate + 4-Aminobenzoate → Dihydropteroate + Diphosphate  (cytosol)
   Genes: 1182707.3.3480.peg
   MetaNetX MNXR69004

19. alkaline phosphatase (Dihydroneopterin), EC 3.1.3.1
   7,8-dihydroneopterin 3-triphosphate(4-) + 3 H2O → Dihydroneopterin + 2 H+ + 3 phosphate  (cytosol)
   Genes: WP_001445682.1 or A1Y1_RS22155
   MetaNetX MNXR603

20. dihydroneopterin aldolase, EC 4.1.2.25
   Dihydroneopterin → 2-Amino-4-hydroxy-6-hydroxymethyl-7,8-dihydropteridine + glycolaldehyde  (cytosol)
   Genes: 1182707.3.3361_7.peg
   MetaNetX MNXR1567

21. 2-amino-4-hydroxy-6-hydroxymethyldihydropteridine diphosphokinase, EC 2.7.6.3
   2-Amino-4-hydroxy-6-hydroxymethyl-7,8-dihydropteridine + ATP → 2-Amino-4-hydroxy-6-hydroxymethyl-7,8-dihydropteridine diphosphate + AMP + H+  (cytosol)
   Genes: 1182707.3.4915.peg
   MetaNetX MNXR55638

22. Meso-diaminopimelate D-dehydrogenase, EC 1.4.1.16
   meso-2,6-Diaminoheptanedioate + H2O + NADP+ ⇌ H+ + L-2-Amino-6-oxopimelate + NADPH + Ammonium  (cytosol)
   Genes: 1182707.3.3047.peg
   MetaNetX MNXR93769

23. Dihydroneopterin triphosphate pyrophosphatase, EC 3.6.1.-
   7,8-dihydroneopterin 3-triphosphate(4-) + H2O → Dihydroneopterin monophosphate + H+ + Diphosphate  (cytosol)
   MetaNetX MNXR1717

24. Dihydroneopterin monophosphate dephosphorylase, EC 3.6.1.-
   Dihydroneopterin monophosphate + H2O → Dihydroneopterin + phosphate  (cytosol)
   MetaNetX MNXR1716

25. 5-Formethyltetrahydrofolate Cyclo-Ligase, EC 6.3.3.2
   5-formyltetrahydrofolate(2-) + ATP → ADP + 5,10-Methenyltetrahydrofolate + phosphate  (cytosol)
   Genes: A1Y1_RS08905 or WP_001596129.1
   Rhea 10491; KEGG R02301; MetaNetX MNXR99668

26. GTP 7, 8-8, 9-Dihydrolase, EC 3.5.4.16
   GTP + H2O → Formamidopyrimidine nucleoside triphosphate  (cytosol)
   Genes: A1Y1_RS12370 or (WP_001065715.1 or A1Y1_RS04705)
   MetaNetX MNXR2834

27. Formamidopyrimidine Nucleoside Triphosphate 7, 8-8, 9-Dihydrolase, EC 3.5.4.16
   Formamidopyrimidine nucleoside triphosphate + H2O → 2,5-Diaminopyrimidine nucleoside triphosphate + Formate + H+  (cytosol)
   Genes: A1Y1_RS12370 or (A1Y1_RS04705 or WP_001065715.1)
   MetaNetX MNXR85297

28. GTP 7, 8-8, 9-Dihydrolase, EC 3.5.4.16
   2,5-Diaminopyrimidine nucleoside triphosphate → 2,5-Diamino-6-(5-triphosphoryl-3,4-trihydroxy-2-oxopentyl)- amino-4-oxopyrimidine  (cytosol)
   Genes: A1Y1_RS12370 or (A1Y1_RS04705 or WP_001065715.1)
   MetaNetX MNXR74388

29. 2-Amino-4-Hydroxy-6- (Erythro-1, 2, 3-Trihydroxypropyl) Dihydropteridine Triphosphate 7, 8-8, 9-Dihydrolase, EC 3.5.4.16
   7,8-dihydroneopterin 3-triphosphate(4-) + H2O → 2,5-Diamino-6-(5-triphosphoryl-3,4-trihydroxy-2-oxopentyl)- amino-4-oxopyrimidine  (cytosol)
   Genes: A1Y1_RS12370 or (A1Y1_RS04705 or WP_001065715.1)
   MetaNetX MNXR74304

Genes: WP_000004443.1, A1Y1_RS06715, 1182707.3.1166.peg, 1182707.3.1962_22.peg, 1182707.3.3639_21.peg, WP_001445682.1, A1Y1_RS22155, 1182707.3.3047.peg, A1Y1_RS15285, A1Y1_RS00755, WP_000624375.1, 1182707.3.4818_12.peg, 1182707.3.2562_11_19.peg, 1182707.3.3361_7.peg, WP_000764731.1, A1Y1_RS07205, WP_001550903.1, 1182707.3.3480.peg, WP_001028621.1, A1Y1_RS10705, A1Y1_RS11515, A1Y1_RS08905, WP_001596129.1, A1Y1_RS17400, WP_000555849.1, 1182707.3.4915.peg, WP_000007523.1, A1Y1_RS03260, A1Y1_RS21420, A1Y1_RS12370, WP_001065715.1, A1Y1_RS04705

Subsystem: Folate metabolism